A KEGG organism pathway
Organism: Anaeromyxobacter sp. K (Prokaryotes > Bacteria > Myxococcota > Anaeromyxobacter)
Derived from the reference map by orthology, which does not show that the pathway is active here.
Only part of this genome's gene assignments is listed here.

[Genes]
- ffs (AnaeK_R0054): signal recognition particle 4.5S RNA [K01983]
- AnaeK_2245: signal peptidase I [K03100; EC 3.4.21.89]
- AnaeK_4289: signal peptidase I [K03100; EC 3.4.21.89]
- AnaeK_0013: lipoprotein signal peptidase [K03101; EC 3.4.23.36]
- AnaeK_0707: signal recognition particle-docking protein FtsY [K03110]

Name of this pathway: Protein export - Anaeromyxobacter sp. K
KEGG pathway ank03060
Class: Genetic Information Processing > Folding, sorting and degradation
